One subsystem of Brevundimonas-naejangsanensis (paromita98/RECONSTRUCTION-OF-GENOME-SCALE-METABOLIC-MODEL), a genome-scale metabolic model of Brevundimonas naejangsanensis: 13 reactions.

1. benzoate 1,2-dioxygenase, EC 1.14.12.10
   H+ + O2 + NADH + Benzoate => NAD + cis-1,2-dihydroxybenzoate  (cytosol)

2. (1R,6S)-1,6-dihydroxycyclohexa-2,4-diene-1-carboxylate:NAD+ oxidoreductase (decarboxylating), EC 1.3.1.25, 1.3.1.55
   NAD + cis-1,2-dihydroxybenzoate => CO2 + NADH + Catechol  (cytosol)

3. rxn03898, EC 1.14.12.10
   H+ + O2 + NADPH + Benzoate => NADP + cis-1,2-dihydroxybenzoate  (cytosol)

4. benzoate,NADH:oxygen oxidoreductase (1,2-hydroxylating), EC 1.14.12.10
   H+ + O2 + NADH + Benzoate => NAD + 1,2-Dihydroxycyclohexa-3,5-diene-1-carboxylate  (cytosol)

5. 1,6-dihydroxycyclohexa-2,4-diene-1-carboxylate:NAD+ oxidoreductase, EC 1.3.1.25, 1.3.1.55
   NAD + 1,2-Dihydroxycyclohexa-3,5-diene-1-carboxylate => CO2 + NADH + Catechol  (cytosol)

6. 2-fluorobenzoate,NADH:oxygen oxidoreductase (1,2-hydroxylating), EC 1.14.12.10
   H+ + O2 + NADH + 2-Fluorobenzoate => NAD + 2-Fluorocyclohexadiene-cis,cis-1,2-diol-1-carboxylate  (cytosol)

7. 2-fluorobenzoate,NADH:oxygen oxidoreductase (1,2-hydroxylating), EC 1.14.12.10
   H+ + O2 + NADH + 2-Fluorobenzoate => NAD + 6-Fluorocyclohexadiene-cis,cis-1,2-diol-1-carboxylate  (cytosol)

8. 3-fluorobenzoate,NADH:oxygen oxidoreductase (1,2-hydroxylating), EC 1.14.12.10
   H+ + O2 + NADH + 3-Fluorobenzoate => NAD + 3-Fluorocyclohexadiene-cis,cis-1,2-diol-1-carboxylate  (cytosol)

9. 3-fluorocyclohexadiene-cis,cis-1,2-diol-1-carboxylate:NAD+oxidoreductase (decarboxylating), EC 1.3.1.25, 1.3.1.55
   NAD + 3-Fluorocyclohexadiene-cis,cis-1,2-diol-1-carboxylate <=> CO2 + NADH + 3-Fluorocatechol  (cytosol)

10. 3-fluorobenzoate,NADH:oxygen oxidoreductase (1,2-hydroxylating), EC 1.14.12.10
   H+ + O2 + NADH + 3-Fluorobenzoate => NAD + 5-Fluorocyclohexadiene-cis,cis-1,2-diol-1-carboxylate  (cytosol)

11. 5-Fluorocyclohexadiene-cis,cis-1,2-diol-1-carboxylate:NAD+oxidoreductase (decarboxylating), EC 1.3.1.25, 1.3.1.55
   NAD + 5-Fluorocyclohexadiene-cis,cis-1,2-diol-1-carboxylate <=> CO2 + NADH + 4-Fluorocatechol  (cytosol)

12. 4-fluorocyclohexadiene-cis,cis-1,2-diol-1-carboxylate:NAD+oxidoreductase (decarboxylating), EC 1.3.1.25, 1.3.1.55
   NAD + 4-Fluorocyclohexadiene-cis,cis-1,2-diol-1-carboxylate <=> CO2 + NADH + 4-Fluorocatechol  (cytosol)

13. 4-fluorobenzoate,NADH:oxygen oxidoreductase (1,2-hydroxylating), EC 1.14.12.10
   H+ + O2 + NADH + 4-Fluorobenzoate => NAD + 4-Fluorocyclohexadiene-cis,cis-1,2-diol-1-carboxylate  (cytosol)

Subsystem: benzoate degradation I (aerobic)